Pyruvate metabolism in an organism or community that the file does not name
Subsystem of AAA027L06 (joshamilton/Hamilton_acI_2017), a genome-scale metabolic model of an organism or community that the file does not name. It holds 6 reactions and 8 genes.
The model file names no subsystems; reactions are grouped by the subsystem or pathway that their identifiers have in BiGG, VMH, KEGG or MetaCyc, so a group may be only a fragment of its pathway.

1. (S)-lactaldehyde:NAD+ oxidoreductase (rxn01053_c), EC 1.2.1.-, 1.2.1.21, 1.2.1.22
   L-Lactaldehyde <-> L-Lactate  (cytosol)
   Genes: AAA027L06_CDS_2387 or (AAA027L06_CDS_1450 and AAA027L06_CDS_1450)

2. (S)-Lactate:ferricytochrome-c 2-oxidoreductase (rxn00145_c), EC 1.1.2.3
   L-Lactate <-> Pyruvate  (cytosol)
   Genes: AAA027L06_CDS_1961 or AAA027L06_CDS_1682

3. ATP:pyruvate,orthophosphate phosphotransferase (rxn00151_c), EC 2.7.9.1
   Pyruvate <-> Phosphoenolpyruvate  (cytosol)
   Genes: AAA027L06_CDS_2341

4. Orthophosphate:oxaloacetate carboxyl-lyase (phosphorylating) (rxn00251_c), EC 4.1.1.31
   Oxaloacetate <-> Phosphoenolpyruvate  (cytosol)
   Genes: AAA027L06_CDS_2340

5. S-(2-Hydroxyacyl)glutathione hydrolase (rxn01274_c), EC 3.1.2.6
   (R)-S-Lactoylglutathione -> GSH + D-Lactate  (cytosol)
   Genes: AAA027L06_CDS_2424

6. (S)-Malate:NADP+ oxidoreductase(oxaloacetate-decarboxylating) (rxn00161_c), EC 1.1.1.40
   L-Malate -> Pyruvate  (cytosol)
   Genes: AAA027L06_CDS_1637

Genes: AAA027L06_CDS_2387, AAA027L06_CDS_1450, AAA027L06_CDS_2424, AAA027L06_CDS_1637, AAA027L06_CDS_2340, AAA027L06_CDS_1961, AAA027L06_CDS_1682, AAA027L06_CDS_2341